AGORA2 Helicobacter pylori R046Wa: Valine, leucine, and isoleucine metabolism
Organism: Helicobacter pylori R046Wa
15 reactions and 8 genes.
Reactions are grouped by the subsystem they have in other AGORA2 strains.

reaction | equation | compartment | EC | gene rule | PMID
2AHBUTI: (S)-2-Aceto-2-hydroxybutanoate isomerase | (S)-2-Aceto-2-hydroxybutanoate <-> (R)-3-Hydroxy-3-methyl-2-oxopentanoate | cytoplasm | 1.1.1.86, 5.4.99.3 | WP_001207760.1 or OUO_RS06850 or OUO_RS06850 or WP_001207760.1 | -
23DHMPO: (R)-2,3-Dihydroxy-3-methylpentanoate:NADP+ oxidoreductase | (R)-2,3-Dihydroxy-3-methylpentanoate + NADP+ <-> (R)-3-Hydroxy-3-methyl-2-oxopentanoate + H+ + NADPH | cytoplasm | 1.1.1.86 | WP_001207760.1 or OUO_RS06850 or WP_001207760.1 or OUO_RS06850 | -
ACLS: acetolactate synthase | H+ + 2 Pyruvate -> (S)-2-Acetolactate + CO2 | cytoplasm | 2.2.1.6 | WP_000751004.1 | -
ALACI: (S)-2-Acetolactate isomerase | (S)-2-Acetolactate <-> 2-Oxo-3-hydroxyisovalerate | cytoplasm | 5.4.99.3, 1.1.1.86 | 1145116.3.933.peg | -
KARA3: ketol-acid reductoisomerase (2,3-dihydroxy-3-methylbutanoate) | (R)-2,3-Dihydroxy-3-methylbutanoate + NADP+ <-> 2-Oxo-3-hydroxyisovalerate + H+ + NADPH | cytoplasm | 1.1.1.86 | 1145116.3.933.peg | -
KARA1: ketol-acid reductoisomerase (2,3-dihydroxy-3-methylbutanoate) | (R)-2,3-Dihydroxy-3-methylbutanoate + NADP+ <-> (S)-2-Acetolactate + H+ + NADPH | cytoplasm | 1.1.1.86 | 1145116.3.933.peg | -
ACLS_a: pyruvatethiamin diphosphate acetaldehydetransferase | H+ + Pyruvate + Thiamine diphosphate -> CO2 + Hydroxy ethyl Thiamin diphosphate | cytoplasm | 2.2.1.6 | WP_000751004.1 | -
ILETA: Isoleucine Transaminase | 2-Oxoglutarate + L-isoleucine <-> 3-methyl-2-oxopentanoate + L-glutamate | cytoplasm | 2.6.1.42 | 1145116.3.1439_18.peg | -
OIVD3: 2-oxoisovalerate dehydrogenase (acylating; 3-methyl-2-oxopentanoate) | 3-methyl-2-oxopentanoate + CoA + NAD+ -> 2-methylbutanoyl-CoA(4-) + CO2 + NADH | cytoplasm | 1.2.1.25 | - | -
LEUTA: Leucine Transaminase | 2-Oxoglutarate + L-leucine <-> 4-methyl-2-oxopentanoate + L-glutamate | cytoplasm | 2.6.1.42, 2.6.1.6, 2.6.1.67 | 1145116.3.1439_18.peg | -
OIVD1r: 2-oxoisovalerate dehydrogenase (acylating; 4-methyl-2-oxopentaoate) | 4-methyl-2-oxopentanoate + CoA + NAD+ <-> CO2 + Isovaleryl-CoA + NADH | cytoplasm | 1.2.1.25 | - | -
VALTA: Valine Transaminase | 2-Oxoglutarate + L-valine <-> 3-methyl-2-oxobutanoate + L-glutamate | cytoplasm | 2.6.1.42, 2.6.1.6 | 1145116.3.1439_18.peg | -
KARA2: ketol-acid reductoisomerase (2-Acetolactate) | (S)-2-Aceto-2-hydroxybutanoate + H+ + NADPH <-> (R)-2,3-Dihydroxy-3-methylpentanoate + NADP+ | cytoplasm | 1.1.1.86 | 1145116.3.933.peg | -
MACCOAT: 2-Methylacetyl-CoA thiolase | 2-methylacetoacetyl-CoA(4-) + CoA -> Acetyl-CoA + Propanoyl-CoA | cytoplasm | 2.3.1.16 | OUO_RS05530 | -
OCOAT1r: 3-oxoacid CoA-transferase (Succinyl-CoA: acetoacetate) | Acetoacetate + Succinyl-CoA <-> Acetoacetyl-CoA + Succinate | cytoplasm | 2.8.3.5 | OUO_RS05540 or OUO_RS05535 | -

Genes: WP_001207760.1, OUO_RS06850, WP_000751004.1, 1145116.3.933.peg, 1145116.3.1439_18.peg, OUO_RS05530, OUO_RS05540, OUO_RS05535